tRNA Charging in an organism or community that the file does not name
Subsystem of iAK888 (pwendering/respiration_modelling), a genome-scale metabolic model of an organism or community that the file does not name. It holds 20 reactions and 27 genes.

1. alanyl-tRNA synthetase (Ar0777), EC 6.1.1.7
   ATP + L-alanine + tRNAala → AMP + diphosphate + L-alanyl-tRNAala  (cytoplasm)
   Genes: SPLC1_S360950

2. phenylalanyl-tRNA synthetase (Ar0778), EC 6.1.1.20
   ATP + L-phenylalanine + tRNAphe → AMP + diphosphate + L-phenylalanyl-tRNAphe  (cytoplasm)
   Genes: SPLC1_S543040 and SPLC1_S542920 and SPLC1_S542910

3. lysyl-tRNA synthetase (Ar0779), EC 6.1.1.6
   ATP + L-lysine + tRNAlys → AMP + diphosphate + L-lysyl-tRNAlys  (cytoplasm)
   Genes: SPLC1_S411960 or SPLC1_S411970 or SPLC1_S430410

4. glycyl-tRNA synthetase (Ar0780), EC 6.1.1.14
   ATP + glycine + tRNAgly → AMP + diphosphate + glycyl-tRNAgly  (cytoplasm)
   Genes: SPLC1_S511170 and SPLC1_S200780

5. isoleucyl-tRNA synthetase (Ar0781), EC 6.1.1.5
   ATP + L-isoleucine + tRNAile → AMP + diphosphate + L-isoleucyl-tRNAile  (cytoplasm)
   Genes: SPLC1_S360220

6. prolyl-tRNA synthetase (Ar0782), EC 6.1.1.15
   ATP + L-proline + tRNApro → AMP + diphosphate + L-prolyl-tRNApro  (cytoplasm)
   Genes: SPLC1_S205620

7. cysteinyl-tRNA synthetase (Ar0783), EC 6.1.1.16
   ATP + L-cysteine + tRNAcys → AMP + diphosphate + L-cysteinyl-tRNAcys  (cytoplasm)
   Genes: SPLC1_S040710

8. leucyl-tRNA synthetase (Ar0784), EC 6.1.1.4
   ATP + L-leucine + tRNAleu → AMP + diphosphate + L-leucyl-tRNAleu  (cytoplasm)
   Genes: SPLC1_S360900

9. Glutamyl-tRNA(Gln) amidotransferase (Ar0785), EC 6.3.5.6
   ATP + L-glutamine + tRNAgln → AMP + diphosphate + L-glutaminyl-tRNAgln  (cytoplasm)
   Genes: SPLC1_S310140 or SPLC1_S080160

10. seryl-tRNA synthetase (Ar0786), EC 6.1.1.11
   ATP + L-serine + tRNAser → AMP + diphosphate + L-seryl-tRNAser  (cytoplasm)
   Genes: SPLC1_S081680

11. asparaginyl-tRNA synthetase (Ar0787), EC 6.1.1.22
   ATP + L-asparagine + tRNAasn → AMP + diphosphate + L-asparaginyl-tRNAasn  (cytoplasm)
   Genes: SPLC1_S200080

12. tyrosyl tRNA synthetase (Ar0788), EC 6.1.1.1
   ATP + L-tyrosine + tRNAtyr → AMP + diphosphate + L-tyrosyl-tRNAtyr  (cytoplasm)
   Genes: SPLC1_S600360

13. threonyl-tRNA synthetase (Ar0789), EC 6.1.1.3
   ATP + L-threonine + tRNAthr → AMP + diphosphate + L-threonyl-tRNAthr  (cytoplasm)
   Genes: SPLC1_S550060 or SPLC1_S204740

14. aspartyl-tRNA synthetase (Ar0790), EC 6.1.1.12
   ATP + L-aspartate + tRNAasp → AMP + diphosphate + L-aspartyl-tRNAasp  (cytoplasm)
   Genes: SPLC1_S208620

15. arginyl-tRNA synthetase (Ar0791), EC 6.1.1.19
   ATP + L-arginine + tRNAarg → AMP + diphosphate + L-arginyl-tRNAarg  (cytoplasm)
   Genes: SPLC1_S430160

16. methionyl-tRNA synthetase (Ar0792), EC 6.1.1.10
   ATP + L-methionine + tRNAmet → AMP + diphosphate + L-methionyl-tRNAmet  (cytoplasm)
   Genes: SPLC1_S501400

17. histidyl-tRNA synthetase (Ar0793), EC 6.1.1.21
   ATP + L-histidine + tRNAhis → AMP + diphosphate + L-histidyl-tRNAhis  (cytoplasm)
   Genes: SPLC1_S542730

18. methionyl-tRNA formyltransferase (Ar0794), EC 2.1.2.9
   H2O + N10-formyl-THF + L-methionyl-tRNAfmet ⇌ tetrahydrofolate + N-formyl-L-methionyl-tRNAfmet  (cytoplasm)
   Genes: SPLC1_S031640

19. tryptophanyl-tRNA synthetase (Ar0795), EC 6.1.1.2
   ATP + L-tryptophan + tRNAtrp → AMP + diphosphate + L-tryptophanyl-tRNAtrp  (cytoplasm)
   Genes: SPLC1_S340070

20. valyl-tRNA synthetase (Ar0796), EC 6.1.1.9
   ATP + L-valine + tRNAval → AMP + diphosphate + L-valyl-tRNAval  (cytoplasm)
   Genes: SPLC1_S081040